EMBL GEMs Rhizobium leguminosarum bv trifolii WSM1689: Cysteine Metabolism
Organism: Rhizobium leguminosarum bv trifolii WSM1689
11 reactions and 24 genes.
The model file names no subsystems; reactions are grouped by the subsystem or pathway that their identifiers have in BiGG, VMH, KEGG or MetaCyc, so a group may be only a fragment of its pathway.

1. Alanyl aminopeptidase (cys-gly) (AMPTASECG), EC 3.4.13.18
   Cys-Gly + H2O => L-Cysteine + Glycine  (cytosol)
   Genes: WP_025393875.1 or WP_025393978.1 or WP_025396709.1 or WP_025398073.1

2. Cysteine Desulfhydrase (CYSDS), EC 4.4.1.8
   L-Cysteine + H2O => Hydrogen sulfide + Ammonium + Pyruvate  (cytosol)
   Genes: WP_025394392.1 or WP_025396896.1 or WP_025396953.1 or WP_025397919.1

3. Cysteine synthase (CYSS), EC 2.5.1.65
   O-Acetyl-L-serine + Hydrogen sulfide => Acetate + L-Cysteine + H+  (cytosol)
   Genes: WP_025394080.1 or WP_025394224.1 or WP_025396810.1

4. Cysteine desulfurase (CYSDSF)
   L-Cysteine => L-Alanine + Sulfur  (cytosol)
   Genes: WP_025398073.1

5. Sulfate adenyltransferase (SADT2), EC 2.7.7.4
   ATP + GTP + H2O + Sulfate => Adenosine 5'-phosphosulfate + GDP + Phosphate + Diphosphate  (cytosol)
   Genes: WP_025394142.1 or (WP_025393708.1 and WP_025393709.1)

6. Adenylyl-sulfate kinase (ADSK), EC 2.7.1.25
   Adenosine 5'-phosphosulfate + ATP => ADP + H+ + 3'-Phosphoadenylyl sulfate  (cytosol)
   Genes: WP_025395618.1

7. Phosphoadenylyl-sulfate reductase (thioredoxin) (PAPSR), EC 1.8.4.8
   3'-Phosphoadenylyl sulfate + Reduced thioredoxin => 2 H+ + Adenosine 3',5'-bisphosphate + Sulfite + Oxidized thioredoxin  (cytosol)
   Genes: WP_003544118.1

8. 3',5'-bisphosphate nucleotidase (BPNT), EC 3.1.3.7
   H2O + Adenosine 3',5'-bisphosphate => AMP + Phosphate  (cytosol)
   Genes: WP_025393352.1 or WP_025394337.1 or WP_025395698.1

9. Phosphoadenylyl-sulfate reductase (glutaredoxin) (PAPSR2), EC 1.8.4.8
   Glutaredoxin (reduced) + 3'-Phosphoadenylyl sulfate => Glutaredoxin (oxidized) + 2 H+ + Adenosine 3',5'-bisphosphate + Sulfite  (cytosol)
   Genes: WP_012757638.1 or WP_025396171.1

10. Serine O-acetyltransferase (SERAT), EC 2.3.1.30
   Acetyl-CoA + L-Serine <=> O-Acetyl-L-serine + CoA  (cytosol)
   Genes: WP_025394395.1 or WP_025394707.1

11. O-acetyl-L-serine sulfhydrylase (SLCYSS), EC 2.5.1.47
   O-Acetyl-L-serine + Thiosulfate => Acetate + S-Sulfo-L-cysteine  (cytosol)
   Genes: WP_025393153.1

Genes: WP_025395618.1, WP_025393875.1, WP_025393978.1, WP_025396709.1, WP_025398073.1, WP_025393352.1, WP_025394337.1, WP_025395698.1, WP_025394392.1, WP_025396896.1, WP_025396953.1, WP_025397919.1, WP_025394080.1, WP_025394224.1, WP_025396810.1, WP_003544118.1, WP_012757638.1, WP_025396171.1, WP_025394142.1, WP_025393708.1, WP_025393709.1, WP_025394395.1, WP_025394707.1, WP_025393153.1